Organism: Saccharomyces cerevisiae
Category: Metabolite Pathway / Metabolic

Description
The biosynthesis of cardiolipin (CL) begins in the endoplasmic reticulum. Glycerone phosphate interacts with an NADPH resulting in the release of NADP and glycerol 3-phosphate. Glycerol 3-phosphate reacts with glycerol-3-phosphate O-acyltransferase resulting in the release of 1-acyl-sn-glycerol 3-phosphate (lysophosphatidic acid or LysoPA). The resulting compound reacts with an acyl-CoA via lysophosphatidate acyltransferase, resulting in the release of a phosphatidic acid (PA or 1,2-diacyl-sn-glycerol 3-phosphate). Phosphatidic acid is transported to the mitochondrial outer membrane. Once in, it gets transported into the mitochondrial inner membrane. The phosphatidic acid reacts with cytidine triphosphate through a phosphatidate cytidyltransferase resulting in the release of a CDP-diacylglycerol (CDP-DG). The resulting compound reacts with a glycerol 3-phosphate through a CDP-diacylglycerol-glycerol-3-phosphate 3-phosphatidyltransferase resulting in the release of cytidine monophosphate and phosphatidylglycerophosphate (PGP). PGP reacts with phosphatidylglycerophosphatase GEP4 resulting in the release of phosphatidylglycerol (PG). PG reacts with a CDP-DG through a cardiolipin synthase resulting in the release of CL and cytidine monophosphate. Cardiolipin remodelling begins with the removal of an acyl chain to form 1-monolysocardiolipin (1-MLCL) via the lipase Cld1p. This is followed by the enzyme Taz1p transferring an acyl chain from a phospholipid (e.g. phosphatidylcholine) to reform cardiolipin.

Reactions and transport
1. Hydrogen Ion + Glycerone phosphate + NADPH => NADP + Glycerol 3-phosphate
2. (2E)-Hexadecenoyl-CoA + Glycerol 3-phosphate => Coenzyme A + 1-palmitoylglycerol 3-phosphate; catalyst: Glycerol-3-phosphate O-acyltransferase (GPT2, SCT1)
3. Palmityl-CoA + 1-palmitoylglycerol 3-phosphate => Coenzyme A + PA(10:0/14:1(11Z)); catalyst: oleoyl-CoA: lysophosphatidate acyltransferase (LOA1, ALE1, TGL4, SLC1, TGL5)
4. Transport: PA(10:0/14:1(11Z)) [Endoplasmic Reticulum] => PA(10:0/14:1(11Z)) [Mitochondrial Outer Membrane]; transporter: ERMES COMPLEX (MMM1, MDM12, MDM10, MDM34)
5. Transport: PA(10:0/14:1(11Z)) [Mitochondrial Outer Membrane] => PA(10:0/14:1(11Z)) [Inner Membrane]; transporter: Ups1/Mdm35p heterodimer (UPS1, MDM35)
6. Cytidine triphosphate + Hydrogen Ion + PA(10:0/14:1(11Z)) => CDP-DG(10:0/14:1(11Z)) + Pyrophosphate; catalyst: Phosphatidate cytidylyltransferase (CDS1, TAM41); EC 2.7.7.41
7. CDP-DG(10:0/14:1(11Z)) + Glycerol 3-phosphate => Cytidine monophosphate + PGP(16:0/16:0) + Hydrogen Ion; catalyst: CDP-diacylglycerol--glycerol-3-phosphate 3-phosphatidyltransferase (PGS1); EC 2.7.8.5
8. Water + PGP(16:0/16:0) => PG(16:0/16:0) + Phosphate; catalyst: Phosphatidylglycerophosphatase GEP4, mitochondrial (GEP4); EC 3.1.3.27
9. PG(16:0/16:0) + CDP-DG(18:1(11Z)/30:0) => Cytidine monophosphate + CL(10:0/14:1(11Z)/18:1(11Z)/30:0) + Hydrogen Ion; catalyst: Cardiolipin synthase (CMP-forming) (CRD1); EC 2.7.8.41
10. CL(10:0/14:1(11Z)/18:1(11Z)/30:0) => CL(10:0/14:1(11Z)/18:1(11Z)/30:0) (the change is not specified)
11. CL(10:0/14:1(11Z)/18:1(11Z)/30:0) => 1-MLCL(0:0/16:0/16:0/16:0); catalyst: lipase Cldp1 (CENPK1137D_3078)
12. 1-MLCL(0:0/16:0/16:0/16:0) => 2-MLCL(16:0/16:0/16:0/0:0)
13. 2-MLCL(16:0/16:0/16:0/0:0) => 2-MLCL(16:0/16:0/16:0/0:0) (the change is not specified)
14. 2-MLCL(16:0/16:0/16:0/0:0) => CL(10:0/14:1(11Z)/18:1(11Z)/30:0); catalyst: transacylase Taz1p (CENPK1137D_1833)

Proteins
Glycerol-3-phosphate O-acyltransferase 2 (GPT2, P36148); Glycerol-3-phosphate O-acyltransferase 1 (SCT1, P32784); acyl-CoA:lyso-phospholipid acyltransferase (ALE1, Q08548); Probable 1-acyl-sn-glycerol-3-phosphate acyltransferase (SLC1, P33333); Lipase 4 (TGL4, P36165); Lysophosphatidic acid:oleoyl-CoA acyltransferase 1 (LOA1, Q06508); Lipase 5 (TGL5, Q12043); CDP-diacylglycerol--glycerol-3-phosphate 3-phosphatidyltransferase (PGS1, P25578); Phosphatidate cytidylyltransferase, mitochondrial (TAM41, P53230); Phosphatidylglycerophosphatase GEP4, mitochondrial (GEP4, P38812); Protein UPS1, mitochondrial (UPS1, Q05776); Mitochondrial distribution and morphology protein 34 (MDM34, P53083); Phosphatidate cytidylyltransferase (CDS1, P38221); Mitochondrial distribution and morphology protein 35 (MDM35, O60200); Maintenance of mitochondrial morphology protein 1 (MMM1, P41800); Mitochondrial distribution and morphology protein 10 (MDM10, P18409); Mitochondrial distribution and morphology protein 12 (MDM12, Q92328); Cardiolipin synthase (CMP-forming) (CRD1, Q07560); lipase Cldp1 (CENPK1137D_3078, N1P9W4); transacylase Taz1p (CENPK1137D_1833, N1NWI7)

Metabolites
(2E)-Hexadecenoyl-CoA; 1-MLCL(0:0/16:0/16:0/16:0); 1-palmitoylglycerol 3-phosphate; 2-MLCL(16:0/16:0/16:0/0:0); CDP-DG(10:0/14:1(11Z)); CDP-DG(18:1(11Z)/30:0); CL(10:0/14:1(11Z)/18:1(11Z)/30:0); Coenzyme A; Cytidine monophosphate; Cytidine triphosphate; Glycerol 3-phosphate; Glycerone phosphate; Hydrogen Ion; NADP; NADPH; PA(10:0/14:1(11Z)); PG(16:0/16:0); PGP(16:0/16:0); Palmityl-CoA; Phosphate; Pyrophosphate; Water

References
PMID 8196651, PMID 7961476, PMID 15210723, PMID 7476212, PMID 8789261, PMID 9169874, PMID 11544256, PMID 8196765, PMID 24374639, PMID 7608137, PMID 1332308, PMID 8972579, PMID 8203164

Pathway: Cardiolipin Biosynthesis CL(10:0/14:1(11Z)/18:1(11Z)/30:0) (SMP0003610, PW004408)